Fructose and mannose metabolism in an organism or community that the file does not name
Subsystem of Psychrobacter_sp_A19_bc63_testmultiplegenomes (TheMEMOLab/SalmonMicrobialGenomeAtlas_SMGA), a genome-scale metabolic model of an organism or community that the file does not name. It holds 4 reactions and 7 genes.
The model file names no subsystems; reactions are grouped by the subsystem or pathway that their identifiers have in BiGG, VMH, KEGG or MetaCyc, so a group may be only a fragment of its pathway.

1. D mannose 6 phosphate 1 6 phosphomutase, EC 5.4.2.8
   D-Mannose 6-phosphate <-> D-Mannose 1-phosphate  (cytosol)
   Genes: Psychrobacter_sp._A19_bc63__testmultiplegenomes.RAST.CDS.17 or Psychrobacter_sp._A19_bc63__testmultiplegenomes.RAST.CDS.684

2. GDP D mannose 1 phosphate guanylyltransferase, EC 2.7.7.22
   GDP + D-Mannose 1-phosphate -> Phosphate + GDP-D-mannose  (cytosol)
   Genes: Psychrobacter_sp._A19_bc63__testmultiplegenomes.RAST.CDS.3726 or (Psychrobacter_sp._A19_bc63__testmultiplegenomes.RAST.CDS.3725 or Psychrobacter_sp._A19_bc63__testmultiplegenomes.RAST.CDS.1 or Psychrobacter_sp._A19_bc63__testmultiplegenomes.RAST.CDS.3724)

3. GTP alpha D mannose 1 phosphate guanylyltransferase, EC 2.7.7.13
   GTP + D-Mannose 1-phosphate -> Diphosphate + GDP-D-mannose  (cytosol)
   Genes: Psychrobacter_sp._A19_bc63__testmultiplegenomes.RAST.CDS.3725 or Psychrobacter_sp._A19_bc63__testmultiplegenomes.RAST.CDS.3724 or Psychrobacter_sp._A19_bc63__testmultiplegenomes.RAST.CDS.1

4. D Fructose 1 phosphate D glyceraldehyde 3 phosphate lyase, EC 4.1.2.13
   D-Fructose 1-phosphate <-> Dihydroxyacetone phosphate + D-Glyceraldehyde  (cytosol)
   Genes: Psychrobacter_sp._A19_bc63__testmultiplegenomes.RAST.CDS.1025

Genes: Psychrobacter_sp._A19_bc63__testmultiplegenomes.RAST.CDS.3726, Psychrobacter_sp._A19_bc63__testmultiplegenomes.RAST.CDS.3725, Psychrobacter_sp._A19_bc63__testmultiplegenomes.RAST.CDS.1, Psychrobacter_sp._A19_bc63__testmultiplegenomes.RAST.CDS.3724, Psychrobacter_sp._A19_bc63__testmultiplegenomes.RAST.CDS.17, Psychrobacter_sp._A19_bc63__testmultiplegenomes.RAST.CDS.684, Psychrobacter_sp._A19_bc63__testmultiplegenomes.RAST.CDS.1025